AGORA2 Yersinia enterocolitica IP 10393: Ascorbate and aldarate metabolism
Organism: Yersinia enterocolitica IP 10393
4 reactions and 5 genes.

reaction | equation | compartment | EC | gene rule | PMID
GALCTD: galactarate dehydratase | D-Galactarate => 5-Dehydro-4-deoxy-D-glucarate + H2O | cytosol | 4.2.1.42 | D322_RS01035 or WP_005162597.1 | -
GLCRD: glucarate dehydratase | D-glucarate(2-) => 5-Dehydro-4-deoxy-D-glucarate + H2O | cytosol | 4.2.1.40 | WP_005157442.1 | -
GLCRHL: D-glucarate hydro-lyase | D-glucarate(2-) => 2-Dehydro-3-deoxy-D-glucarate + H2O | cytosol | 4.2.1.40 | WP_005157442.1 | -
LGCN14LACH: L-Gulono-1,4-lactone lactonohydrolase | L-gulono-1,4-lactone + H2O <=> L-gulonate + H+ | cytosol | - | WP_005161343.1 or WP_005163999.1 | -

Genes: D322_RS01035, WP_005162597.1, WP_005157442.1, WP_005161343.1, WP_005163999.1